Path2Models BMID000000140381: Glycine, serine and threonine metabolism
Organism: Leptothrix cholodnii (strain ATCC 51168 / LMG 8142 / SP-6)
35 reactions and 63 genes.
The model assigns no subsystems; reactions are grouped by the KEGG pathway of their KEGG reaction, so a group may be only a fragment of its pathway. Arrows are two-way because the pipeline did not curate directions.

- ATP + L-aspartate(1-) <=> 4-phosphonato-L-aspartic acid(2-) + ADP in the intracellular. ATP:L-aspartate 4-phosphotransferase (EC 2.7.2.4), encoded by Lcho_1674 or MetaCyc_GHYL_3185_MONOMER or MetaCyc_GHYL_1693_MONOMER.
- H(+) + 4-phosphonato-L-aspartic acid(2-) + NADPH <=> L-aspartate 4-semialdehyde + NADP(+) + phosphate in the intracellular. L-Aspartate-4-semialdehyde:NADP+ oxidoreductase (phosphorylating) (EC 1.2.1.11), encoded by Lcho_1678 or MetaCyc_GHYL_1698_MONOMER.
- H(+) + NADH(2-) + L-aspartate 4-semialdehyde <=> L-homoserine zwitterion + NAD(+) in the intracellular. L-Homoserine:NAD+ oxidoreductase (EC 1.1.1.3), encoded by Lcho_2025.
- H(+) + O-phosphonato-L-homoserine(2-) + ADP <=> ATP + L-homoserine zwitterion in the intracellular. ATP:L-homoserine O-phosphotransferase (EC 2.7.1.39), encoded by Lcho_1060 or MetaCyc_GHYL_1077_MONOMER.
- H(+) + L-aspartate 4-semialdehyde + NADPH <=> L-homoserine zwitterion + NADP(+) in the intracellular. L-homoserine:NADP+ oxidoreductase (EC 1.1.1.3), encoded by Lcho_2025 or MetaCyc_GHYL_2059_MONOMER.
- H(+) + 3-hydroxypyruvate + NADPH <=> D-glycerate + NADP(+) in the intracellular. D-Glycerate:NADP+ 2-oxidoreductase (EC 1.1.1.79, 1.1.1.81, 1.1.1.92), encoded by Lcho_3177 or Lcho_4179 or MetaCyc_GHYL_1149_MONOMER or MetaCyc_GHYL_3223_MONOMER.
- H(+) + NADH(2-) + 3-hydroxypyruvate <=> D-glycerate + NAD(+) in the intracellular. D-Glycerate:NAD+ 2-oxidoreductase (EC 1.1.1.26, 1.1.1.29, 1.1.1.79, 1.1.1.81), encoded by Lcho_3177 or Lcho_4179.
- H(+) + 2-phospho-D-glycerate + ADP <=> D-glycerate + ATP in the intracellular. ATP:(R)-glycerate 2-phosphotransferase (EC 2.7.1.165, 2.7.1.31), encoded by MetaCyc_GHYL_1149_MONOMER or MetaCyc_GHYL_3223_MONOMER.
- H(+) + 3-phospho-D-glycerate + ADP <=> D-glycerate + ATP in the intracellular. ATP:(R)-glycerate 3-phosphotransferase (EC 2.7.1.31), encoded by MetaCyc_GHYL_1149_MONOMER.
- H(+) + NADH(2-) + 3-phospho-hydroxypyruvate <=> 3-phospho-D-glycerate + NAD(+) in the intracellular. 3-Phospho-D-glycerate:NAD+ 2-oxidoreductase (EC 1.1.1.95), encoded by Lcho_0717 or Lcho_1907 or Lcho_3015 or Lcho_3627 or MetaCyc_GHYL_3060_MONOMER.
- 3-phospho-D-glycerate <=> 2-phospho-D-glycerate in the intracellular. 2-Phospho-D-glycerate 2,3-phosphomutase (EC 5.4.2.1, 5.4.2.4), encoded by Lcho_3514 or Lcho_3680 or Lcho_3812 or Lcho_3955 or MetaCyc_GHYL_2701_MONOMER or MetaCyc_GHYL_3728_MONOMER or MetaCyc_GHYL_3860_MONOMER or MetaCyc_GHYL_4008_MONOMER or MetaCyc_GHYL_3562_MONOMER.
- H(+) + NADH(2-) + lipoylprotein <=> dihydrolipoylprotein + NAD(+) in the intracellular. dihydrolipoylprotein:NAD+ oxidoreductase (EC 1.8.1.4), encoded by Lcho_1648 or Lcho_2881.
- NH4(+) + dihydrolipoylprotein + (6R)-5,10-methylenetetrahydrofolate <=> (6S)-5,6,7,8-tetrahydrofolate + S(8)-aminomethyldihydrolipoylprotein in the intracellular. S-aminomethyldihydrolipoylprotein:(6S)-tetrahydrofolate aminomethyltransferase (ammonia-forming) (EC 2.1.2.10), encoded by Lcho_0155 or Lcho_0173 or Lcho_1561 or Lcho_2927.
- CO(2) + S(8)-aminomethyldihydrolipoylprotein <=> glycine + lipoylprotein in the intracellular. glycine:lipoylprotein oxidoreductase (decarboxylating and acceptor-aminomethylating) (EC 1.4.4.2), encoded by Lcho_1559.
- glycine + acetaldehyde <=> L-allothreonine zwitterion in the intracellular. L-Allothreonine acetaldehyde-lyase (EC 4.1.2.48, 4.1.2.49, 4.1.2.5), encoded by Lcho_1555.
- (6R)-5,10-methylenetetrahydrofolate + H2O + glycine <=> L-serine + (6S)-5,6,7,8-tetrahydrofolate in the intracellular. 5,10-Methylenetetrahydrofolate:glycine hydroxymethyltransferase (EC 2.1.2.1), encoded by Lcho_2927 or Lcho_0155 or Lcho_0173 or Lcho_1561 or MetaCyc_GHYL_2974_MONOMER.
- H2O + O-phospho-L-serine <=> L-serine + phosphate in the intracellular. O-phospho-L-serine phosphohydrolase (EC 3.1.3.2, 3.1.3.26, 3.1.3.3, 3.1.3.8), encoded by Lcho_2007 or MetaCyc_GHYL_2041_MONOMER.
- NH4(+) + pyruvate <=> L-serine in the intracellular. L-serine ammonia-lyase (EC 4.2.1.13, 4.3.1.15, 4.3.1.17, 4.3.1.19), encoded by Lcho_0329 or Lcho_3416 or MetaCyc_GHYL_334_MONOMER.
- H(+) + CMP + 3-sn-phosphatidyl-L-serine <=> a CDP-diacylglycerol + L-serine in the intracellular. CDP-diacylglycerol:L-serine 3-phosphatidyltransferase (EC 2.7.8.8), encoded by Lcho_2890 or MetaCyc_GHYL_2937_MONOMER.
- H2O + D-glyceraldehyde 3-phosphate + L-tryptophan zwitterion <=> L-serine + (1S,2R)-1-C-(indol-3-yl)glycerol 3-phosphate(2-) in the intracellular. L-serine hydro-lyase [adding 1-C-(indol-3-yl)glycerol 3-phosphate; L-tryptophan and glyceraldehyde-3-phosphate-forming] (EC 4.2.1.20), encoded by Lcho_1682 or Lcho_1683 or MetaCyc_GHYL_1702_MONOMER or MetaCyc_GHYL_1703_MONOMER.
- L-serine + glyoxylate <=> glycine + 3-hydroxypyruvate in the intracellular. L-Serine:glyoxylate aminotransferase (EC 2.6.1.45), encoded by Lcho_2927.
- glycine + acetaldehyde <=> L-threonine zwitterion in the intracellular. L-threonine acetaldehyde-lyase (glycine-forming) (EC 4.1.2.48, 4.1.2.5), encoded by Lcho_1555 or MetaCyc_GHYL_1574_MONOMER.
- NH4(+) + 2-oxobutanoate <=> L-threonine zwitterion in the intracellular. L-threonine ammonia-lyase (2-oxobutanoate-forming) (EC 4.3.1.19), encoded by Lcho_3416 or MetaCyc_GHYL_3463_MONOMER.
- O-phosphonato-L-homoserine(2-) + H2O <=> L-threonine zwitterion + phosphate in the intracellular. O-phospho-L-homoserine phosphate-lyase (adding water;L-threonine-forming) (EC 4.2.3.1, 4.2.99.2), encoded by Lcho_2024 or MetaCyc_GHYL_2058_MONOMER.
- 2 H(+) + NADH(2-) + L-2-amino-3-oxobutanoate <=> L-threonine zwitterion + NAD(+) in the intracellular. L-threonine:NAD+ oxidoreductase (EC 1.1.1.103), no gene assigned.
- H(+) + NADH(2-) + betaine aldehyde <=> NAD(+) + choline in the intracellular. R08557 (EC 1.1.1.-, 1.1.1.1, 1.1.99.1), encoded by Lcho_0188 or Lcho_0803.
- choline + an oxidized electron acceptor <=> AH2 + betaine aldehyde in the intracellular. choline:acceptor 1-oxidoreductase (EC 1.1.99.1), encoded by Lcho_0188 or Lcho_0803.
- H(+) + betaine aldehyde + NADPH <=> NADP(+) + choline in the intracellular. R08558 (EC 1.1.1.-, 1.1.1.1), encoded by Lcho_0188 or Lcho_0803.
- pyruvate + L-serine <=> L-alanine zwitterion + 3-hydroxypyruvate in the intracellular. L-Serine:pyruvate aminotransferase (EC 2.6.1.51), encoded by MetaCyc_GHYL_4196_MONOMER.
- H2O + L-cystathionine dizwitterion <=> homocysteine zwitterion + L-serine in the intracellular. L-serine hydro-lyase (adding homocysteine; L-cystathionine-forming) (EC 4.2.1.22), encoded by MetaCyc_GHYL_671_MONOMER or MetaCyc_GHYL_3445_MONOMER.
- homocysteine zwitterion + betaine <=> N,N-dimethylglycine zwitterion + L-methionine zwitterion in the intracellular. Trimethylaminoacetate:L-homosysteine S-methyltransferase (EC 2.1.1.5), encoded by Lcho_3268 or Lcho_3270.
- 2-oxoglutarate + O-phospho-L-serine <=> 3-phospho-hydroxypyruvate + L-glutamate in the intracellular. 3-Phosphoserine:2-oxoglutarate aminotransferase (EC 2.6.1.52), encoded by Lcho_3014 or MetaCyc_GHYL_3059_MONOMER.
- H2O + L-cystathionine dizwitterion <=> NH4(+) + 2-oxobutanoate + L-cysteine zwitterion in the intracellular. L-cystathionine cysteine-lyase (deaminating; 2-oxobutanoate-forming) (EC 4.4.1.1), encoded by MetaCyc_GHYL_3445_MONOMER.
- NH4(+) + pyruvate <=> D-serine zwitterion in the intracellular. D-serine ammonia-lyase (EC 4.3.1.18), encoded by Lcho_0086 or MetaCyc_GHYL_86_MONOMER.
- NH4(+) + hydrogen peroxide + methylglyoxal <=> ammonioacetone + H2O + dioxygen in the intracellular. aminoacetone:oxygen oxidoreductase(deaminating) (EC 1.4.3.21, 1.4.3.4), encoded by Lcho_1418.

Genes: Lcho_3514, Lcho_3680, Lcho_3812, Lcho_3955, MetaCyc_GHYL_2701_MONOMER, MetaCyc_GHYL_3728_MONOMER, MetaCyc_GHYL_3860_MONOMER, MetaCyc_GHYL_4008_MONOMER, MetaCyc_GHYL_3562_MONOMER, Lcho_0188, Lcho_0803, Lcho_0717, Lcho_1907, Lcho_3015, Lcho_3627, MetaCyc_GHYL_3060_MONOMER, Lcho_1555, Lcho_1674, MetaCyc_GHYL_3185_MONOMER, MetaCyc_GHYL_1693_MONOMER, Lcho_3014, MetaCyc_GHYL_3059_MONOMER, Lcho_2007, MetaCyc_GHYL_2041_MONOMER, Lcho_2927, Lcho_0155, Lcho_0173, Lcho_1561, MetaCyc_GHYL_2974_MONOMER, Lcho_3416, MetaCyc_GHYL_3463_MONOMER, MetaCyc_GHYL_1574_MONOMER, Lcho_2024, MetaCyc_GHYL_2058_MONOMER, Lcho_1678, MetaCyc_GHYL_1698_MONOMER, Lcho_0329, MetaCyc_GHYL_334_MONOMER, Lcho_1060, MetaCyc_GHYL_1077_MONOMER, Lcho_1559, Lcho_2025, MetaCyc_GHYL_2059_MONOMER, Lcho_0086, MetaCyc_GHYL_86_MONOMER, Lcho_1418, Lcho_3177, Lcho_4179, MetaCyc_GHYL_1149_MONOMER, MetaCyc_GHYL_3223_MONOMER, Lcho_1648, Lcho_2881, Lcho_2890, MetaCyc_GHYL_2937_MONOMER, Lcho_1682, Lcho_1683, MetaCyc_GHYL_1702_MONOMER, MetaCyc_GHYL_1703_MONOMER, Lcho_3268, Lcho_3270, MetaCyc_GHYL_3445_MONOMER, MetaCyc_GHYL_671_MONOMER, MetaCyc_GHYL_4196_MONOMER